Vitamin B6 metabolism in Acinetobacter baylyi ADP1
Subsystem of Acinetobacter_sp._ADP1_SEED_model (yw595/SEED), a genome-scale metabolic model of Acinetobacter baylyi ADP1. It holds 6 reactions and 5 genes.
The model file names no subsystems; reactions are grouped by the subsystem or pathway that their identifiers have in BiGG, VMH, KEGG or MetaCyc, so a group may be only a fragment of its pathway.

1. D-erythrose 4-phosphate:NAD+ oxidoreductase (rxn01331_2), EC 1.2.1.72
   H2O + NAD + D-Erythrose4-phosphate <=> NADH + 2 H+ + 4-Phosphoerythronate  (cytosol)
   Genes: peg.324

2. 4-phospho-D-erythronate:NAD+ 2-oxidoreductase (rxn02939_2), EC 1.1.1.290
   NAD + 4-Phosphoerythronate <=> NADH + H+ + 2-Oxo-3-hydroxy-4-phosphobutanoate  (cytosol)
   Genes: peg.2437

3. O-Phospho-4-hydroxy-L-threonine:2-oxoglutarate aminotransferase (rxn03445_2), EC 2.6.1.52
   2-Oxoglutarate + 4-(Phosphonooxy)-threonine <=> L-Glutamate + 2-Oxo-3-hydroxy-4-phosphobutanoate  (cytosol)
   Genes: peg.2419

4. pyridoxine 5'-phosphate synthase (rxn04070_2), EC 2.6.99.2
   1-deoxy-D-xylulose5-phosphate + 3-Amino-2-oxopropyl phosphate <=> 2 H2O + Phosphate + 2 H+ + Pyridoxine phosphate  (cytosol)
   Genes: peg.2355

5. Pyridoxine 5-phosphate:oxygen oxidoreductase (deaminating) (rxn00209_2), EC 1.4.3.5
   O2 + Pyridoxine phosphate <=> Pyridoxal phosphate + H2O2  (cytosol)
   Genes: peg.3162

6. Pyridoxamine-5'-phosphate:oxygen oxidoreductase (deaminating) (rxn00208_2), EC 1.4.3.5
   H2O + O2 + Pyridoxamine phosphate => NH3 + Pyridoxal phosphate + H2O2  (cytosol)
   Genes: peg.3162

Genes: peg.324, peg.2437, peg.2355, peg.3162, peg.2419